FNEB6-bin-2_model_KBase_model (celawson87/reverseEcology): Geraniol degradation
Organism: an organism or community that the file does not name
4 reactions and 2 genes.
The model file names no subsystems; reactions are grouped by the subsystem or pathway that their identifiers have in BiGG, VMH, KEGG or MetaCyc, so a group may be only a fragment of its pathway.

reaction | equation | compartment | EC | gene rule | PMID
rxn07875 | H2O + NAD + Geranial ⇌ NADH + 2 H+ + Geranic acid | cytosol_0 | 1.2.1.-, 1.2.1.86 | FNEB6-bin-2.genome.CDS.2298 | -
rxn07876 | H2O + NAD + (R)-(+)-Citronellal ⇌ NADH + 2 H+ + Citronellate | cytosol_0 | 1.2.1.- | FNEB6-bin-2.genome.CDS.2298 | -
rxn07885 | H2O + NAD + (S)-(-)-Citronellal ⇌ NADH + 2 H+ + Citronellate | cytosol_0 | 1.2.1.- | FNEB6-bin-2.genome.CDS.2298 | -
3-hydroxy-5-methylhex-4-enoyl-CoA:NAD+ oxidoreductase | NAD + 3-Hydroxy-5-methylhex-4-enoyl-CoA ⇌ NADH + H+ + 5-Methyl-3-oxo-4-hexenoyl-CoA | cytosol_0 | 1.1.1.35 | FNEB6-bin-2.genome.CDS.3450 | -